A KEGG organism pathway
Organism: Shinella sp. XGS7 (Prokaryotes > Bacteria > Alphaproteobacteria > Shinella)
The steps and any description are KEGG's general ones. This genome's genes are matched to them by orthology.
Only part of this genome's gene assignments is listed here.

[Reaction sequence 1 (genes listed for only part of it)]
1) L-Glutamate => L-Glutamyl-tRNA(Glu). tRNA(Glu) + L-Glutamate + ATP <=> L-Glutamyl-tRNA(Glu) + Diphosphate + AMP (R05578, EC 6.1.1.17). Catalysed by glutamyl-tRNA synthetase: gltX (LHJ69_15815).
2) L-Glutamyl-tRNA(Glu) => (S)-4-Amino-5-oxopentanoate. L-Glutamyl-tRNA(Glu) + NADPH + H+ <=> (S)-4-Amino-5-oxopentanoate + tRNA(Glu) + NADP+ (R04109, EC 1.2.1.70). Catalysed by glutamyl-tRNA reductase: hemA (LHJ69_09620).
3) (S)-4-Amino-5-oxopentanoate => 5-Aminolevulinate. 5-Aminolevulinate <=> (S)-4-Amino-5-oxopentanoate (R02272, EC 5.4.3.8). Catalysed by glutamate-1-semialdehyde 2,1-aminomutase: LHJ69_00390, hemL (LHJ69_09805).
4) 5-Aminolevulinate => Porphobilinogen. 2 5-Aminolevulinate <=> Porphobilinogen + 2 H2O (R00036, EC 4.2.1.24). Catalysed by porphobilinogen synthase: hemB (LHJ69_01620).
5) Porphobilinogen => Hydroxymethylbilane. 4 Porphobilinogen + H2O <=> Hydroxymethylbilane + 4 Ammonia (R00084, EC 2.5.1.61). Catalysed by hydroxymethylbilane synthase: hemC (LHJ69_19455).
6) Hydroxymethylbilane => Uroporphyrinogen III. Hydroxymethylbilane <=> Uroporphyrinogen III + H2O (R03165, EC 4.2.1.75). Catalysed by uroporphyrinogen-III synthase: LHJ69_19450.
7) Uroporphyrinogen III => Coproporphyrinogen III. Uroporphyrinogen III <=> Coproporphyrinogen III + 4 CO2 (R03197, EC 4.1.1.37). Catalysed by uroporphyrinogen decarboxylase: hemE (LHJ69_06715).
8) Coproporphyrinogen III => Protoporphyrinogen IX. Coproporphyrinogen III + Oxygen <=> Protoporphyrinogen IX + 2 CO2 + 2 H2O (R03220, EC 1.3.3.3). Catalysed by coproporphyrinogen III oxidase: hemF (LHJ69_20020). Alternatively: Coproporphyrinogen III + 2 S-Adenosyl-L-methionine <=> Protoporphyrinogen IX + 2 CO2 + 2 L-Methionine + 2 5'-Deoxyadenosine (R06895, EC 1.3.98.3). Catalysed by oxygen-independent coproporphyrinogen III oxidase: hemN (LHJ69_13270).
9) Protoporphyrinogen IX => Protoporphyrin. Reaction R03222 or R09489 or R12605.
10) Protoporphyrin => Heme. Protoporphyrin + Fe2+ <=> Heme + 2 H+ (R00310, EC 4.98.1.1). Catalysed by protoporphyrin/coproporphyrin ferrochelatase: hemH (LHJ69_20245).

[Reaction sequence 2 (genes listed for only part of it)]
1) Cob(II)yrinate a,c diamide => Adenosyl cobyrinate a,c diamide. 2 ATP + 2 Cob(II)yrinate a,c diamide + [Reduced NADPH---hemoprotein reductase] <=> 2 Triphosphate + 2 Adenosyl cobyrinate a,c diamide + [Oxidized NADPH---hemoprotein reductase] (R12184, EC 2.5.1.17). Catalysed by cob(I)alamin adenosyltransferase: cobO (LHJ69_23205).
2) Adenosyl cobyrinate a,c diamide => Adenosyl cobyrinate hexaamide. Reaction R05225.
3) Adenosyl cobyrinate hexaamide => Adenosyl cobinamide. Reaction R07302.
4) Adenosyl cobinamide => Adenosyl cobinamide phosphate. Adenosyl cobinamide + ATP <=> Adenosyl cobinamide phosphate + ADP (R05221, EC 2.7.1.156). Catalysed by adenosylcobinamide kinase / adenosylcobinamide-phosphate guanylyltransferase: cobU (LHJ69_23160). Alternatively: Adenosyl cobinamide + GTP <=> Adenosyl cobinamide phosphate + GDP (R06558, EC 2.7.1.156). Catalysed by adenosylcobinamide kinase / adenosylcobinamide-phosphate guanylyltransferase: cobU.
5) Adenosyl cobinamide phosphate => Adenosine-GDP-cobinamide. Adenosyl cobinamide phosphate + GTP <=> Adenosine-GDP-cobinamide + Diphosphate (R05222, EC 2.7.7.62). Catalysed by adenosylcobinamide kinase / adenosylcobinamide-phosphate guanylyltransferase: cobU.
6) New starting compound: Dimethylbenzimidazole => N1-(5-Phospho-alpha-D-ribosyl)-5,6-dimethylbenzimidazole. Nicotinate D-ribonucleotide + Dimethylbenzimidazole <=> Nicotinate + N1-(5-Phospho-alpha-D-ribosyl)-5,6-dimethylbenzimidazole + H+ (R04148, EC 2.4.2.21). Catalysed by nicotinate-nucleotide--dimethylbenzimidazole phosphoribosyltransferase: LHJ69_09275.
7) N1-(5-Phospho-alpha-D-ribosyl)-5,6-dimethylbenzimidazole => alpha-Ribazole. Reaction R04594.
8) Adenosine-GDP-cobinamide + alpha-Ribazole => Cobamide coenzyme. Cobamide coenzyme + GMP <=> Adenosine-GDP-cobinamide + alpha-Ribazole (R05223, EC 2.7.8.26). Catalysed by adenosylcobinamide-GDP ribazoletransferase: cobS (LHJ69_23245).

[Reaction sequence 3]
1) UMP <=> UDP. ATP + UMP <=> ADP + UDP (R00158, EC 2.7.4.22). Catalysed by uridylate kinase: pyrH (LHJ69_20455).
2) UDP <=> UTP. ATP + UDP <=> ADP + UTP (R00156, EC 2.7.4.6). Catalysed by nucleoside-diphosphate kinase: ndk (LHJ69_20575).
3) UTP => CTP. ATP + UTP + Ammonia <=> ADP + Orthophosphate + CTP (R00571, EC 6.3.4.2). Catalysed by CTP synthase: LHJ69_17585. Alternatively: ATP + UTP + L-Glutamine + H2O <=> ADP + Orthophosphate + CTP + L-Glutamate (R00573, EC 6.3.4.2). Catalysed by CTP synthase: LHJ69_17585.
4) CTP <=> CDP. ATP + CDP <=> ADP + CTP (R00570, EC 2.7.4.6). Catalysed by nucleoside-diphosphate kinase: ndk.

[Reaction sequence 4]
1) Pimeloyl-[acyl-carrier protein] => 8-Amino-7-oxononanoate. Pimeloyl-[acyl-carrier protein] + L-Alanine <=> 8-Amino-7-oxononanoate + Acyl-carrier protein + CO2 (R10124, EC 2.3.1.47). Catalysed by 8-amino-7-oxononanoate synthase: LHJ69_00800.
2) New starting compound: Pimeloyl-CoA => 8-Amino-7-oxononanoate. Pimeloyl-CoA + L-Alanine <=> 8-Amino-7-oxononanoate + CoA + CO2 (R03210, EC 2.3.1.47). Catalysed by 8-amino-7-oxononanoate synthase: LHJ69_00800.
3) 8-Amino-7-oxononanoate => 7,8-Diaminononanoate. S-Adenosyl-L-methionine + 8-Amino-7-oxononanoate <=> S-Adenosyl-4-methylthio-2-oxobutanoate + 7,8-Diaminononanoate (R03231, EC 2.6.1.62). Catalysed by adenosylmethionine---8-amino-7-oxononanoate aminotransferase: bioA (LHJ69_00805).
4) 7,8-Diaminononanoate => Dethiobiotin. ATP + 7,8-Diaminononanoate + CO2 <=> ADP + Orthophosphate + Dethiobiotin (R03182, EC 6.3.3.3). Catalysed by dethiobiotin synthetase: bioD (LHJ69_00795).
5) Dethiobiotin => Biotin. Dethiobiotin + Sulfur donor + 2 S-Adenosyl-L-methionine + 2 e- + 2 H+ <=> Biotin + 2 L-Methionine + 2 5'-Deoxyadenosine (R01078, EC 2.8.1.6). Catalysed by biotin synthase: bioB (LHJ69_00790).

[Reaction sequence 5]
1) Octanoyl-[acp] => [Lipoyl-carrier protein E2]-N6-octanoyl-L-lysine. Octanoyl-[acp] + Lipoyl-carrier protein E2 <=> [Lipoyl-carrier protein E2]-N6-octanoyl-L-lysine + Acyl-carrier protein (R12427, EC 2.3.1.181). Catalysed by lipoyl(octanoyl) transferase: lipB (LHJ69_01570).
2) [Lipoyl-carrier protein E2]-N6-octanoyl-L-lysine => Enzyme N6-(dihydrolipoyl)lysine. [Lipoyl-carrier protein E2]-N6-octanoyl-L-lysine + [Fe-S] cluster scaffold protein carrying a [4Fe-4S]2+ cluster + 2 S-Adenosyl-L-methionine + 2 Reduced [2Fe-2S] ferredoxin + 8 H+ <=> Enzyme N6-(dihydrolipoyl)lysine + [Fe-S] cluster scaffold protein + 2 Hydrogen sulfide + 4 Fe2+ + 2 L-Methionine + 2 5'-Deoxyadenosine + 2 Oxidized [2Fe-2S] ferredoxin (R12423, EC 2.8.1.8). Catalysed by lipoyl synthase: lipA (LHJ69_01565).
3) From the substrate of step 1: Octanoyl-[acp] => [Glycine cleavage system H]-N6-octanoyl-L-lysine. Octanoyl-[acp] + Glycine cleavage system H <=> [Glycine cleavage system H]-N6-octanoyl-L-lysine + Acyl-carrier protein (R12428, EC 2.3.1.181). Catalysed by lipoyl(octanoyl) transferase: lipB.
4) [Glycine cleavage system H]-N6-octanoyl-L-lysine => Dihydrolipoylprotein. [Glycine cleavage system H]-N6-octanoyl-L-lysine + [Fe-S] cluster scaffold protein carrying a [4Fe-4S]2+ cluster + 2 S-Adenosyl-L-methionine + 2 Reduced [2Fe-2S] ferredoxin + 8 H+ <=> Dihydrolipoylprotein + [Fe-S] cluster scaffold protein + 2 Hydrogen sulfide + 4 Fe2+ + 2 L-Methionine + 2 5'-Deoxyadenosine + 2 Oxidized [2Fe-2S] ferredoxin (R12424, EC 2.8.1.8). Catalysed by lipoyl synthase: lipA.

[Reaction sequence 6 (genes listed for only part of it)]
1) IMP => N6-(1,2-Dicarboxyethyl)-AMP. Reaction R01135.
2) N6-(1,2-Dicarboxyethyl)-AMP => AMP. N6-(1,2-Dicarboxyethyl)-AMP <=> Fumarate + AMP (R01083, EC 4.3.2.2). Catalysed by adenylosuccinate lyase: purB (LHJ69_02300).
3) AMP => ADP. ATP + AMP <=> 2 ADP (R00127, EC 2.7.4.3). Catalysed by adenylate kinase: adk (LHJ69_13175).
4) ADP => ATP. ATP + NDP <=> ADP + Nucleoside triphosphate (R00331, EC 2.7.4.6). Catalysed by nucleoside-diphosphate kinase: ndk.

[Reaction sequence 7]
1) L-Glutamate => gamma-L-Glutamyl-L-cysteine. ATP + L-Glutamate + L-Cysteine <=> ADP + Orthophosphate + gamma-L-Glutamyl-L-cysteine (R00894, EC 6.3.2.2). Catalysed by glutamate---cysteine ligase: gshA (LHJ69_03200), gshA (LHJ69_06455).
2) gamma-L-Glutamyl-L-cysteine => Glutathione. ATP + gamma-L-Glutamyl-L-cysteine + Glycine <=> ADP + Orthophosphate + Glutathione (R00497, EC 6.3.2.3). Catalysed by glutathione synthase: gshB (LHJ69_06505).

[Reaction sequence 8 (genes listed for only part of it)]
1) Malonyl-[acyl-carrier protein] => Malonyl-[acp] methyl ester. Reaction R09543.
2) Malonyl-[acp] methyl ester => 3-Ketoglutaryl-[acp] methyl ester. Malonyl-[acp] methyl ester + Malonyl-[acyl-carrier protein] <=> 3-Ketoglutaryl-[acp] methyl ester + CO2 + Acyl-carrier protein (R10115, EC 2.3.1.179). Catalysed by 3-oxoacyl-[acyl-carrier-protein] synthase II: fabF (LHJ69_10280).
3) 3-Ketoglutaryl-[acp] methyl ester => 3-Hydroxyglutaryl-[acp] methyl ester. 3-Ketoglutaryl-[acp] methyl ester + NADPH + H+ <=> 3-Hydroxyglutaryl-[acp] methyl ester + NADP+ (R10116, EC 1.1.1.100). Catalysed by 3-oxoacyl-[acyl-carrier protein] reductase: LHJ69_07970.
4) 3-Hydroxyglutaryl-[acp] methyl ester => Enoylglutaryl-[acp] methyl ester. 3-Hydroxyglutaryl-[acp] methyl ester <=> Enoylglutaryl-[acp] methyl ester + H2O (R10117, EC 4.2.1.59). Catalysed by 3-hydroxyacyl-[acyl-carrier-protein] dehydratase: fabZ (LHJ69_20410).
5) Enoylglutaryl-[acp] methyl ester => Glutaryl-[acp] methyl ester. Enoylglutaryl-[acp] methyl ester + NADPH + H+ <=> Glutaryl-[acp] methyl ester + NADP+ (R10118, EC 1.3.1.10). Catalysed by enoyl-[acyl-carrier protein] reductase I: fabI (LHJ69_17785).
6) Glutaryl-[acp] methyl ester => 3-Ketopimeloyl-[acp] methyl ester. Glutaryl-[acp] methyl ester + Malonyl-[acyl-carrier protein] <=> 3-Ketopimeloyl-[acp] methyl ester + CO2 + Acyl-carrier protein (R10119, EC 2.3.1.179). Catalysed by 3-oxoacyl-[acyl-carrier-protein] synthase II: fabF.
7) 3-Ketopimeloyl-[acp] methyl ester => 3-Hydroxypimeloyl-[acp] methyl ester. 3-Ketopimeloyl-[acp] methyl ester + NADPH + H+ <=> 3-Hydroxypimeloyl-[acp] methyl ester + NADP+ (R10120, EC 1.1.1.100). Catalysed by 3-oxoacyl-[acyl-carrier protein] reductase: LHJ69_07970.
8) 3-Hydroxypimeloyl-[acp] methyl ester => Enoylpimeloyl-[acp] methyl ester. 3-Hydroxypimeloyl-[acp] methyl ester <=> Enoylpimeloyl-[acp] methyl ester + H2O (R10121, EC 4.2.1.59). Catalysed by 3-hydroxyacyl-[acyl-carrier-protein] dehydratase: fabZ.
9) Enoylpimeloyl-[acp] methyl ester => Pimeloyl-[acyl-carrier protein] methyl ester. Enoylpimeloyl-[acp] methyl ester + NADPH + H+ <=> Pimeloyl-[acyl-carrier protein] methyl ester + NADP+ (R10122, EC 1.3.1.10). Catalysed by enoyl-[acyl-carrier protein] reductase I: fabI.
10) Pimeloyl-[acyl-carrier protein] methyl ester => Pimeloyl-[acyl-carrier protein]. Reaction R09725.

[Reaction sequence 9 (genes listed for only part of it)]
1) L-Tryptophan => L-Formylkynurenine. L-Tryptophan + Oxygen <=> L-Formylkynurenine (R00678, EC 1.13.11.11). Catalysed by tryptophan 2,3-dioxygenase: kynA (LHJ69_19175).
2) L-Formylkynurenine => L-Kynurenine. L-Formylkynurenine + H2O <=> Formate + L-Kynurenine (R01959, EC 3.5.1.9). Catalysed by arylformamidase: kynB (LHJ69_19165).
3) L-Kynurenine => 3-Hydroxy-L-kynurenine. Reaction R01960.
4) 3-Hydroxy-L-kynurenine => 3-Hydroxyanthranilate. 3-Hydroxy-L-kynurenine + H2O <=> 3-Hydroxyanthranilate + L-Alanine (R02668, EC 3.7.1.3). Catalysed by kynureninase: kynU (LHJ69_19170).
5) 3-Hydroxyanthranilate => 2-Amino-3-carboxymuconate semialdehyde. Reaction R02665.
6) 2-Amino-3-carboxymuconate semialdehyde => Quinolinate. Quinolinate + H2O <=> 2-Amino-3-carboxymuconate semialdehyde (R04293). Non-enzymatic.
7) Quinolinate => Nicotinate D-ribonucleotide. Nicotinate D-ribonucleotide + Diphosphate + CO2 <=> Quinolinate + 5-Phospho-alpha-D-ribose 1-diphosphate (R03348, EC 2.4.2.19). Catalysed by nicotinate-nucleotide pyrophosphorylase (carboxylating): nadC (LHJ69_05125).
8) Nicotinate D-ribonucleotide => Deamino-NAD+. ATP + Nicotinate D-ribonucleotide <=> Diphosphate + Deamino-NAD+ (R03005, EC 2.7.7.18). Catalysed by nicotinate-nucleotide adenylyltransferase: nadD (LHJ69_20015).
9) Deamino-NAD+ => NAD+. Reaction R00189 or R00257.

[Reaction sequence 10 (genes listed for only part of it)]
1) L-Aspartate => Iminoaspartate. L-Aspartate + Oxygen <=> Iminoaspartate + Hydrogen peroxide (R00481, EC 1.4.3.16). Catalysed by L-aspartate oxidase: nadB (LHJ69_19745).
2) Iminoaspartate => Quinolinate. Quinolinate + 2 H2O + Orthophosphate <=> Iminoaspartate + Glycerone phosphate (R04292, EC 2.5.1.72). Catalysed by quinolinate synthase: nadA (LHJ69_19730).
3) Quinolinate => Nicotinate D-ribonucleotide. Reaction R03348 (nadC), as in step 7 of reaction sequence 9.
4) Nicotinate D-ribonucleotide => Deamino-NAD+. Reaction R03005 (nadD), as in step 8 of reaction sequence 9.
5) Deamino-NAD+ => NAD+. Reaction R00189 or R00257.

[Reaction sequence 11 (genes listed for only part of it)]
1) D-Erythrose 4-phosphate <=> 4-Phospho-D-erythronate. Reaction R01825.
2) 4-Phospho-D-erythronate <=> 2-Oxo-3-hydroxy-4-phosphobutanoate. Reaction R04210.
3) 2-Oxo-3-hydroxy-4-phosphobutanoate <=> O-Phospho-4-hydroxy-L-threonine. O-Phospho-4-hydroxy-L-threonine + 2-Oxoglutarate <=> 2-Oxo-3-hydroxy-4-phosphobutanoate + L-Glutamate (R05085, EC 2.6.1.52). Catalysed by phosphoserine aminotransferase: serC (LHJ69_18095).
4) O-Phospho-4-hydroxy-L-threonine => 2-Amino-3-oxo-4-phosphonooxybutyrate. O-Phospho-4-hydroxy-L-threonine + NAD+ <=> 2-Amino-3-oxo-4-phosphonooxybutyrate + NADH + H+ (R05681, EC 1.1.1.262). Catalysed by 4-hydroxythreonine-4-phosphate dehydrogenase: pdxA (LHJ69_22155).
5) 2-Amino-3-oxo-4-phosphonooxybutyrate => 3-Amino-2-oxopropyl phosphate. 2-Amino-3-oxo-4-phosphonooxybutyrate <=> 3-Amino-2-oxopropyl phosphate + CO2 (R07406, EC 1.1.1.262). Catalysed by 4-hydroxythreonine-4-phosphate dehydrogenase: pdxA.
6) 3-Amino-2-oxopropyl phosphate => Pyridoxine phosphate. Reaction R05838.
7) Pyridoxine phosphate => Pyridoxal phosphate. Pyridoxine phosphate + Oxygen <=> Hydrogen peroxide + Pyridoxal phosphate (R00278, EC 1.4.3.5). Catalysed by pyridoxamine 5'-phosphate oxidase: pdxH (LHJ69_16530).

[Reaction sequence 12 (genes listed for only part of it)]
1) Tetrahydrofolate => 5,10-Methylenetetrahydrofolate. 5,10-Methylenetetrahydrofolate + Glycine + H2O <=> Tetrahydrofolate + L-Serine (R00945, EC 2.1.2.1). Catalysed by glycine hydroxymethyltransferase: LHJ69_16590.
2) 5,10-Methylenetetrahydrofolate <=> 5,10-Methenyltetrahydrofolate. 5,10-Methylenetetrahydrofolate + NADP+ <=> 5,10-Methenyltetrahydrofolate + NADPH (R01220, EC 1.5.1.5). Catalysed by methylenetetrahydrofolate dehydrogenase (NADP+) / methenyltetrahydrofolate cyclohydrolase: folD (LHJ69_10835).
3) 5,10-Methenyltetrahydrofolate <=> 10-Formyltetrahydrofolate. 5,10-Methenyltetrahydrofolate + H2O <=> 10-Formyltetrahydrofolate + H+ (R01655, EC 3.5.4.9). Catalysed by methylenetetrahydrofolate dehydrogenase (NADP+) / methenyltetrahydrofolate cyclohydrolase: folD.
4) 10-Formyltetrahydrofolate => Tetrahydrofolate. Reaction R00943.

[Reaction sequence 13 (genes listed for only part of it)]
1) L-Valine <=> 3-Methyl-2-oxobutanoic acid. L-Valine + 2-Oxoglutarate <=> 3-Methyl-2-oxobutanoic acid + L-Glutamate (R01214, EC 2.6.1.42). Catalysed by branched-chain amino acid aminotransferase: LHJ69_05265.
2) 3-Methyl-2-oxobutanoic acid => 2-Dehydropantoate. 5,10-Methylenetetrahydrofolate + 3-Methyl-2-oxobutanoic acid + H2O <=> Tetrahydrofolate + 2-Dehydropantoate (R01226, EC 2.1.2.11). Catalysed by 3-methyl-2-oxobutanoate hydroxymethyltransferase: panB (LHJ69_04800).
3) 2-Dehydropantoate => (R)-Pantoate. Reaction R02472.
4) New starting compound: L-Aspartate => beta-Alanine. Reaction R00489.
5) (R)-Pantoate + beta-Alanine => Pantothenate. ATP + (R)-Pantoate + beta-Alanine <=> AMP + Diphosphate + Pantothenate (R02473, EC 6.3.2.1). Catalysed by pantoate--beta-alanine ligase: panC (LHJ69_04805).

[Further reactions]
* Hydrogenobyrinate a,c diamide => Cob(II)yrinate a,c diamide. Hydrogenobyrinate a,c diamide + Cobalt ion + ATP + H2O <=> Cob(II)yrinate a,c diamide + Orthophosphate + ADP + H+ (R05227, EC 6.6.1.2). Catalysed by cobaltochelatase CobN: cobN (LHJ69_06470), cobN (LHJ69_23195).
* GTP => 2,5-Diamino-6-(5-phospho-D-ribosylamino)pyrimidin-4(3H)-one. GTP + 4 H2O <=> Formate + 2,5-Diamino-6-(5-phospho-D-ribosylamino)pyrimidin-4(3H)-one + 2 Orthophosphate (R00425, EC 3.5.4.25). Catalysed by GTP cyclohydrolase II: ribA (LHJ69_22965); 3,4-dihydroxy 2-butanone 4-phosphate synthase / GTP cyclohydrolase II: ribB (LHJ69_16640).
* 2,5-Diamino-6-(5-phospho-D-ribosylamino)pyrimidin-4(3H)-one => 5-Amino-6-(5'-phosphoribosylamino)uracil. 2,5-Diamino-6-(5-phospho-D-ribosylamino)pyrimidin-4(3H)-one + H2O <=> 5-Amino-6-(5'-phosphoribosylamino)uracil + Ammonia (R03459, EC 3.5.4.26). Catalysed by diaminohydroxyphosphoribosylaminopyrimidine deaminase / 5-amino-6-(5-phosphoribosylamino)uracil reductase: ribD (LHJ69_16635).
* 5-Amino-6-(5'-phosphoribosylamino)uracil => 5-Amino-6-(5'-phospho-D-ribitylamino)uracil. 5-Amino-6-(5'-phospho-D-ribitylamino)uracil + NADP+ <=> 5-Amino-6-(5'-phosphoribosylamino)uracil + NADPH + H+ (R03458, EC 1.1.1.193). Catalysed by diaminohydroxyphosphoribosylaminopyrimidine deaminase / 5-amino-6-(5-phosphoribosylamino)uracil reductase: ribD.
* D-Ribulose 5-phosphate => L-3,4-Dihydroxybutan-2-one 4-phosphate. D-Ribulose 5-phosphate <=> L-3,4-Dihydroxybutan-2-one 4-phosphate + Formate (R07281, EC 4.1.99.12). Catalysed by 3,4-dihydroxy 2-butanone 4-phosphate synthase: ribB (LHJ69_17805); 3,4-dihydroxy 2-butanone 4-phosphate synthase / GTP cyclohydrolase II: ribB.
* 5-Amino-6-(1-D-ribitylamino)uracil + L-3,4-Dihydroxybutan-2-one 4-phosphate => 6,7-Dimethyl-8-(D-ribityl)lumazine. 5-Amino-6-(1-D-ribitylamino)uracil + L-3,4-Dihydroxybutan-2-one 4-phosphate <=> 6,7-Dimethyl-8-(D-ribityl)lumazine + 2 H2O + Orthophosphate (R04457, EC 2.5.1.78). Catalysed by 6,7-dimethyl-8-ribityllumazine synthase: ribH (LHJ69_16645).
* Aminoimidazole ribotide => 4-Amino-2-methyl-5-(phosphooxymethyl)pyrimidine. Aminoimidazole ribotide + S-Adenosyl-L-methionine <=> 4-Amino-2-methyl-5-(phosphooxymethyl)pyrimidine + 5'-Deoxyadenosine + L-Methionine + Formate + CO (R03472, EC 4.1.99.17). Catalysed by phosphomethylpyrimidine synthase: thiC (LHJ69_00910).
* Thiamin monophosphate => Thiamin diphosphate. ATP + Thiamin monophosphate <=> ADP + Thiamin diphosphate (R00617, EC 2.7.4.16). Catalysed by thiamine-monophosphate kinase: thiL (LHJ69_03520).
* 4-Hydroxybenzoate + all-trans-Polyprenyl diphosphate => 4-Hydroxy-3-polyprenylbenzoate. all-trans-Polyprenyl diphosphate + 4-Hydroxybenzoate <=> 4-Hydroxy-3-polyprenylbenzoate + Diphosphate (R05000, EC 2.5.1.39). Catalysed by 4-hydroxybenzoate polyprenyltransferase: ubiA (LHJ69_04655).
* 2-Polyprenyl-6-hydroxyphenol => 2-Polyprenyl-6-methoxyphenol. 2-Polyprenyl-6-hydroxyphenol + S-Adenosyl-L-methionine <=> 2-Polyprenyl-6-methoxyphenol + S-Adenosyl-L-homocysteine (R08769, EC 2.1.1.222). Catalysed by 2-polyprenyl-6-hydroxyphenyl methylase / 3-demethylubiquinone-9 3-methyltransferase: ubiG (LHJ69_08485), ubiG (LHJ69_18075).
* 3-Demethylubiquinol => Ubiquinol. S-Adenosyl-L-methionine + 3-Demethylubiquinol <=> S-Adenosyl-L-homocysteine + Ubiquinol (R12657, EC 2.1.1.64). Catalysed by 2-polyprenyl-6-hydroxyphenyl methylase / 3-demethylubiquinone-9 3-methyltransferase: ubiG.
* Coproporphyrin III => Fe-coproporphyrin III. Fe-coproporphyrin III + 2 H+ <=> Coproporphyrin III + Fe2+ (R11329, EC 4.99.1.9). Catalysed by protoporphyrin/coproporphyrin ferrochelatase: hemH.
* 6-(Hydroxymethyl)-7,8-dihydropterin => Dihydropteroate. 6-(Hydroxymethyl)-7,8-dihydropterin + 4-Aminobenzoate <=> Dihydropteroate + H2O (R03066, EC 2.5.1.15). Catalysed by dihydropteroate synthase: folP (LHJ69_18435).
* 6-Hydroxymethyl-7,8-dihydropterin diphosphate => Dihydropteroate. 6-Hydroxymethyl-7,8-dihydropterin diphosphate + 4-Aminobenzoate <=> Diphosphate + Dihydropteroate (R03067, EC 2.5.1.15). Catalysed by dihydropteroate synthase: folP.
* Dihydropteroate => Dihydrofolate. ATP + Dihydropteroate + L-Glutamate <=> ADP + Orthophosphate + Dihydrofolate (R02237, EC 6.3.2.12, 6.3.2.17). Catalysed by dihydrofolate synthase / folylpolyglutamate synthase: folC (LHJ69_15790).
* D-Glucose 1-phosphate => UDP-glucose. UTP + D-Glucose 1-phosphate <=> Diphosphate + UDP-glucose (R00289, EC 2.7.7.9). Catalysed by UTP--glucose-1-phosphate uridylyltransferase: galU (LHJ69_14965).
* L-Glutamine => Carbamoyl phosphate. 2 ATP + L-Glutamine + HCO3- + H2O <=> 2 ADP + Orthophosphate + L-Glutamate + Carbamoyl phosphate (R00575, EC 6.3.5.5). Catalysed by carbamoyl-phosphate synthase large subunit: carB (LHJ69_18465); carbamoyl-phosphate synthase small subunit: carA (LHJ69_18470).
* Carbamoyl phosphate => N-Carbamoyl-L-aspartate. Carbamoyl phosphate + L-Aspartate <=> Orthophosphate + N-Carbamoyl-L-aspartate (R01397, EC 2.1.3.2). Catalysed by aspartate carbamoyltransferase catalytic subunit: LHJ69_09905.
* Orotate + 5-Phospho-alpha-D-ribose 1-diphosphate => Orotidine 5'-phosphate. Orotidine 5'-phosphate + Diphosphate <=> Orotate + 5-Phospho-alpha-D-ribose 1-diphosphate (R01870, EC 2.4.2.10). Catalysed by orotate phosphoribosyltransferase: pyrE (LHJ69_02905).
* Orotidine 5'-phosphate => UMP. Orotidine 5'-phosphate <=> UMP + CO2 (R00965, EC 4.1.1.23). Catalysed by orotidine-5'-phosphate decarboxylase: pyrF (LHJ69_02310).
* Dephospho-CoA => CoA. ATP + Dephospho-CoA <=> ADP + CoA (R00130, EC 2.7.1.24). Catalysed by dephospho-CoA kinase: coaE (LHJ69_09515).
* GTP => (8S)-3',8-Cyclo-7,8-dihydroguanosine 5'-triphosphate. GTP + S-Adenosyl-L-methionine + Reduced acceptor <=> (8S)-3',8-Cyclo-7,8-dihydroguanosine 5'-triphosphate + 5'-Deoxyadenosine + L-Methionine + Acceptor (R09394, EC 4.1.99.22). Catalysed by GTP 3',8-cyclase: moaA (LHJ69_19630).
* (8S)-3',8-Cyclo-7,8-dihydroguanosine 5'-triphosphate => Precursor Z. (8S)-3',8-Cyclo-7,8-dihydroguanosine 5'-triphosphate + H2O <=> Precursor Z + Diphosphate (R11372, EC 4.6.1.17). Catalysed by cyclic pyranopterin monophosphate synthase: moaC (LHJ69_02775).
* Molybdopterin => Adenylated molybdopterin. ATP + Molybdopterin <=> Diphosphate + Adenylated molybdopterin (R09726, EC 2.7.7.75). Catalysed by molybdopterin adenylyltransferase: mog (LHJ69_17550).
* 8-Amino-7-(carboxyamino)nonanoate => Dethiobiotin. 8-Amino-7-(carboxyamino)nonanoate + ATP <=> Dethiobiotin + ADP + Orthophosphate (R12934, EC 6.3.3.3). Catalysed by dethiobiotin synthetase: bioD.
* 7,8-Dihydroneopterin 3'-triphosphate => 7,8-Dihydroneopterin. 7,8-Dihydroneopterin 3'-triphosphate + 3 H2O <=> 7,8-Dihydroneopterin + 3 Orthophosphate (R04620, EC 3.1.3.1). Catalysed by alkaline phosphatase D: LHJ69_06785.
* 7,8-Dihydroneopterin 3'-triphosphate => Dihydroneopterin phosphate. 7,8-Dihydroneopterin 3'-triphosphate + H2O <=> Dihydroneopterin phosphate + Diphosphate (R04638, EC 3.6.1.67). Catalysed by dihydroneopterin triphosphate diphosphatase: nudB (LHJ69_21315).
* Chorismate => 4-Amino-4-deoxychorismate. Chorismate + L-Glutamine <=> 4-Amino-4-deoxychorismate + L-Glutamate (R01716, EC 2.6.1.85). Catalysed by para-aminobenzoate synthetase / 4-amino-4-deoxychorismate lyase: LHJ69_14445.
* 4-Amino-4-deoxychorismate => 4-Aminobenzoate. 4-Amino-4-deoxychorismate <=> 4-Aminobenzoate + Pyruvate (R05553, EC 4.1.3.38). Catalysed by para-aminobenzoate synthetase / 4-amino-4-deoxychorismate lyase: LHJ69_14445.
* Heme => Heme O. Heme + H2O + trans,trans-Farnesyl diphosphate <=> Heme O + Diphosphate (R07411, EC 2.5.1.141). Catalysed by heme o synthase: cyoE (LHJ69_10025).
* Tetrahydrofolate <=> THF-L-glutamate. ATP + Tetrahydrofolate + L-Glutamate <=> ADP + Orthophosphate + THF-L-glutamate (R00942, EC 6.3.2.17). Catalysed by dihydrofolate synthase / folylpolyglutamate synthase: folC.
* Enzyme N6-(dihydrolipoyl)lysine <=> Enzyme N6-(lipoyl)lysine. Enzyme N6-(dihydrolipoyl)lysine + NAD+ <=> Enzyme N6-(lipoyl)lysine + NADH + H+ (R07618, EC 1.8.1.4). Catalysed by dihydrolipoyl dehydrogenase: lpdA (LHJ69_10860), lpdA (LHJ69_20625).
* L-Methionine => S-Adenosyl-L-methionine. Orthophosphate + Diphosphate + S-Adenosyl-L-methionine <=> ATP + L-Methionine + H2O (R00177, EC 2.5.1.6). Catalysed by S-adenosylmethionine synthetase: metK (LHJ69_08400).
* Nicotinate => Nicotinate D-ribonucleotide. Nicotinate D-ribonucleotide + Diphosphate + ADP + Orthophosphate <=> Nicotinate + 5-Phospho-alpha-D-ribose 1-diphosphate + ATP + H2O + H+ (R01724, EC 6.3.4.21). Catalysed by nicotinate phosphoribosyltransferase: pncB (LHJ69_19475).
* Cob(I)alamin => Cobamide coenzyme. ATP + Cob(I)alamin <=> Triphosphate + Cobamide coenzyme (R01492, EC 2.5.1.17). Catalysed by cob(I)alamin adenosyltransferase: cobO.
* Reduced FMN => Dimethylbenzimidazole. Reduced FMN + Oxygen <=> Dimethylbenzimidazole + D-Erythrose 4-phosphate + H2O (R09083, EC 1.13.11.79). Catalysed by 5,6-dimethylbenzimidazole synthase: bluB (LHJ69_23200).
* THF-polyglutamate <=> THF-polyglutamate. ATP + THF-polyglutamate(n) + L-Glutamate <=> ADP + Orthophosphate + THF-polyglutamate(n+1) (R04241, EC 6.3.2.17). Catalysed by dihydrofolate synthase / folylpolyglutamate synthase: folC.

[Other genes on the map]
* folK (LHJ69_18865): 2-amino-4-hydroxy-6-hydroxymethyldihydropteridine diphosphokinase [K00950; EC 2.7.6.3]

Name of this pathway: Biosynthesis of cofactors - Shinella sp. XGS7
KEGG pathway shin01240
Class: Pathway map

[Modules complete in this genome]
* Adenine ribonucleotide biosynthesis, IMP => ADP,ATP (M00049)
* Pyrimidine ribonucleotide biosynthesis, UMP => UDP/UTP,CDP/CTP (M00052)
* Glutathione biosynthesis, glutamate => glutathione (M00118)
* Heme biosynthesis, plants and bacteria, glutamate => heme (M00121)
* Cobalamin biosynthesis, cobyrinate a,c-diamide => cobalamin (M00122)
* Biotin biosynthesis, pimeloyl-ACP/CoA => biotin (M00123)
* Lipoic acid biosynthesis, plants and bacteria, octanoyl-ACP => dihydrolipoyl-E2/H (M00881)
